One subsystem of 964.22 (emmamglass/ProbioticsAndWomensHealth), a genome-scale metabolic model of Herbaspirillum seropedicae: 6 reactions and 4 genes.
The model file names no subsystems; reactions are grouped by the subsystem or pathway that their identifiers have in BiGG, VMH, KEGG or MetaCyc, so a group may be only a fragment of its pathway.
Identifiers like stre:GZL_08371 are KEGG genes, often of other species, which seem to stand in for this genome's matching genes.

1. R09354
   Plicamycin => 4'-keto-mithramycin + 2 H+  (cytosol)
   Genes: ag:CAK50787

2. R09307
   (S)-Hemiketal => (S)-4-(3'-acetyl-5'-hydroxy-4'-oxo-1',4'-dihydronapthalen-2'-yl)-3-hydroxybutanoate  (cytosol)
   Genes: stre:GZL_08371

3. R09308, EC 4.2.1.-
   (S)-Hemiketal => (S)-DNPA + H2O  (cytosol)
   Genes: stre:GZL_08371

4. rxn04527
   (S)-DNPA + 2 H+ <=> 5-Deoxodihydrokalafungin  (cytosol)
   Genes: sdv:BN159_2506

5. aclacinomycin N:oxygen oxidoreductase, EC 1.1.3.-, 1.1.3.45
   (1R,2R,4S)-2-ethyl-2,7-dihydroxy-1-(methoxycarbonyl)-6,11-dioxo-4-{[2,3,6-trideoxy-4-O-{2,6-dideoxy-4-O-[(2S,5S,6S)-5-hydroxy-6-methyltetrahydro-2H-pyran-2-yl]-alpha-L-lyxo-hexopyranosyl}-3-(dimethylammonio)-alpha-L-lyxo-hexopyranosyl]oxy}-1,2,3,4,6,11-hexahydrotetracen-5-olate + O2 => (1R,2R,4S)-2-ethyl-2,7-dihydroxy-1-(methoxycarbonyl)-6,11-dioxo-4-{[2,3,6-trideoxy-4-O-{2,6-dideoxy-4-O-[(2R,6S)-6-methyl-5-oxotetrahydro-2H-pyran-2-yl]-alpha-L-lyxo-hexopyranosyl}-3-(dimethylammonio)-alpha-L-lyxo-hexopyranosyl]oxy}-1,2,3,4,6,11-hexahydrotetracen-5-olate + H2O2  (cytosol)
   Genes: ag:ABI15166

6. aclacinomycin A:oxygen oxidoreductase, EC 1.3.3.-, 1.3.3.14
   O2 + (1R,2R,4S)-2-ethyl-2,7-dihydroxy-1-(methoxycarbonyl)-6,11-dioxo-4-{[2,3,6-trideoxy-4-O-{2,6-dideoxy-4-O-[(2R,6S)-6-methyl-5-oxotetrahydro-2H-pyran-2-yl]-alpha-L-lyxo-hexopyranosyl}-3-(dimethylammonio)-alpha-L-lyxo-hexopyranosyl]oxy}-1,2,3,4,6,11-hexahydrotetracen-5-olate => (1R,2R,4S)-2-ethyl-2,7-dihydroxy-1-(methoxycarbonyl)-6,11-dioxo-4-{[2,3,6-trideoxy-4-O-{2,6-dideoxy-4-O-[(2R,6S)-6-methyl-5-oxo-5,6-dihydro-2H-pyran-2-yl]-alpha-L-lyxo-hexopyranosyl}-3-(dimethylazaniumyl)-alpha-L-lyxo-hexopyranosyl]oxy}-1,2,3,4,6,11-hexahydrotetracen-5-olate + H2O2  (cytosol)
   Genes: ag:ABI15166

Genes: ag:CAK50787, stre:GZL_08371, sdv:BN159_2506, ag:ABI15166

Subsystem: Biosynthesis of type II polyketide products